One subsystem of AGORA2 Salmonella enterica subsp enterica serovar Agona str 65 H 72, a genome-scale metabolic model of Salmonella enterica subsp enterica serovar Agona str 65 H 72, version 2.01: 227 reactions and 111 genes.

1. Demand for ATP, Cytosolic
   ATP + H2O -> ADP + H+ + phosphate  (cytosol)

2. DNA replication
   -> DNA replication  (cytosol)
   Genes: unknown gene and SA65_RS10655 and SA65_RS18925 and (SA65_RS22200 or SA65_RS06570) and SA65_RS27315 and unknown gene and SA65_RS24175 and (SA65_RS11850 or WP_000918865.1) and unknown genes and SA65_RS20305 and (SA65_RS12115 or WP_001281271.1) and SA65_RS15470 and SA65_RS23665 and SA65_RS17595 and unknown genes and SA65_RS25860 and (SA65_RS24180 or WP_000059093.1) and (SA65_RS24165 or WP_000072046.1) and SA65_RS25895 and SA65_RS26435

3. Protein biosynthesis
   -> Protein biosynthesis  (cytosol)
   Genes: SA65_RS24185 and SA65_RS28545 and SA65_RS14260 and SA65_RS28605 and SA65_RS28675 and SA65_RS11435 and SA65_RS28575 and SA65_RS28585 and SA65_RS27520 and SA65_RS28665 and SA65_RS11230 and SA65_RS28660 and SA65_RS26020 and (SA65_RS18995 or SA65_RS07060) and SA65_RS22765 and SA65_RS28595 and SA65_RS28565 and SA65_RS18665 and SA65_RS10510 and unknown gene and SA65_RS23165 and SA65_RS28615 and SA65_RS28590 and SA65_RS10505 and SA65_RS05305 and SA65_RS11855 and SA65_RS28570 and (SA65_RS19000 or SA65_RS23660) and SA65_RS28580 and SA65_RS28620 and SA65_RS12910 and SA65_RS28550 and SA65_RS27340 and SA65_RS08135 and SA65_RS28560 and SA65_RS11430 and SA65_RS28635 and SA65_RS20645 and SA65_RS11235 and SA65_RS28625 and SA65_RS14610 and SA65_RS10645 and SA65_RS06035 and SA65_RS28655 and SA65_RS09985 and SA65_RS08730 and SA65_RS28555 and SA65_RS10515 and SA65_RS18070 and SA65_RS28600 and (SA65_RS23805 or SA65_RS24575) and SA65_RS28630 and SA65_RS27240 and SA65_RS10500 and SA65_RS14255 and unknown gene and SA65_RS28645 and SA65_RS22750 and unknown gene and SA65_RS27525 and SA65_RS17550 and SA65_RS10520 and SA65_RS22760 and SA65_RS25145 and SA65_RS27515 and SA65_RS28640 and SA65_RS07595 and SA65_RS27915 and SA65_RS12870 and SA65_RS28610 and SA65_RS25155 and SA65_RS16730 and SA65_RS14615 and SA65_RS08150 and (WP_001285165.1 or SA65_RS28705) and SA65_RS20650 and unknown gene

4. RNA transcription
   -> RNA transcription  (cytosol)
   Genes: SA65_RS28670 and (SA65_RS24190 or WP_000239725.1) and SA65_RS17380 and (SA65_RS11505 or WP_001031038.1) and unknown gene and SA65_RS05880 and (WP_001120159.1 or SA65_RS11845) and SA65_RS27505 and unknown gene and SA65_RS08145 and SA65_RS11880 and unknown gene and SA65_RS27510

Boundary reactions, cytosol, leaves the system: 4-Hydroxy-benzyl alcohol; 5-deoxyribose; 5-Methylthio-D-ribose; S-Adenosyl-4-methylthio-2-oxobutanoate; Hydroquinone; Sodium; Biotin; 5-Deoxyadenosine; [ThiS protein].

Boundary reactions, cytosol, both ways: 4,5-dihydroxy-2,3-pentanedione; Produced biomass; Peptidoglycan polymer (n-1 subunits); 5,6-Dimethylbenzimidazole; Sulfur; Thiocarboxy-[ThiS protein].

Boundary reactions, extracellular space, both ways: (S)-propane-1,2-diol; 1,5-Diaminopentane; 2-Dehydro-3-deoxy-D-gluconate; 2-Demethylmenaquinone 8; (3,4-dihydroxyphenyl)acetate; L-dopa; 3-Hydroxyphenylacetate; 4-Aminobutanoate; 5-Aminosalicylic Acid (Mesalamine); 5-Fluorouracil; 7-Aminoclonazepam; chenodeoxycholate; Acetate; N-Acetyl-5-Aminosalicylic Acid; Acetaldehyde; N-acetyl-D-glucosamine; N-Acetylisoniazid; N-acetylneuraminate; Adenine; Adenosine; Adenosylcobalamin; 2-Oxoglutarate; D-alanine; L-alanine; L-alanyl-L-aspartate; L-alanyl-L-glutamine; L-alanyl-L-glutamate; L-alanylglycine; L-alanyl-L-histidine; L-alanyl-L-leucine; L-alanyl-L-threonine; Allantoin; 7-Amino Nitrozepam; L-arabinose; Arabinotriose; Arbutin; L-arginine; L-aspartate; benzoate; Benzamide; calcium(2+); Cob(I)alamin; Cob(II)alamin; Cadmium; L-cysteinylglycine; Chloramphenicol; Cholate; Citrate; Chloride; Carbon dioxide; Co2+; L-Carnitine; cytosine; crotonobetaine; Cu2+; L-cysteine; Cytidine; Clonazepam; 2-deoxyadenosine; deoxycholic acid; Deoxycytidine; Gemcitabine; 2,2-Difluorodeoxyuridine; glycochenodeoxycholate; Deoxyguanosine; Deoxyinosine; Dimethyl sulfide; Dimethyl sulfoxide; Dopamine; 2-deoxy-D-ribose; Deoxyuridine; Ethanolamine; Ethanol; 5-Fluorocytosine; Fe2+; Fe3+; Ferrichrome; Formate; D-Fructose; L-Fucose 1-phosphate; L-fucose; Fumarate; D-Glucose 6-phosphate; D-Galactose; D-Galactarate; galactitol; D-Galacturonate; D-Glucosamine; gamma-butyrobetaine; glycolaldehyde; glycocholate; D-glucose; D-gluconate; D-glucarate(2-); D-glucuronate; L-glutamine; L-glutamate; Glycine; Glycyl-L-asparagine; Glycyl-L-aspartate; glycine betaine; Glycerol; Glycerol 3-phosphate; Gly-Cys; Glycyl-L-glutamine; Glycyl-L-glutamate; Glycylleucine; Glycyl-L-methionine; Glycylphenylalanine; Glycylproline; Glycyl-L-tyrosine; Guanosine; proton; Water; Hydrogen sulfide; Hexadecanoate (n-C16:0); Hg2+; L-histidine; Hypoxanthine; L-Idonate; L-isoleucine; myo-inositol; Inosine; Isoniazid; potassium; D-lactate; L-lactate; L-leucine; L-lysine; L-malate; Maltose; Maltohexaose; maltotriose; D-Mannose; D-Mannose 6-phosphate; mannotriose (beta-1,4); Melibiose; methanol; D-Methionine; L-methionine; L-methionyl-L-alanine; L-methionine-R-sulfoxide; L-Methionine Sulfoxide; magnesium; Mn2+; D-Mannitol; Menaquinone 8; Sodium; Nitrosochloramphenicol; Ammonium.

Boundary reactions, extracellular space, both ways: nickel; NMN; Nitrite; Nitrate; Nitrazepam, Benzalin, Neozepam; O2; Oxaloacetate; octadecanoate (n-C18:0); Ornithine; oxalate(2-); Lead; p-Cresol; L-phenylalanine; Protoheme; hydrogenphosphate; Pimelate; (R)-Pantothenate; Propionate; Diphosphate; Phenylpropanoate; L-proline; Putrescine; Pyruvate; D-ribose; L-Rhamnose; Salicin; D-glucitol; selenate; selenite; D-serine; L-serine; Siroheme; sulfate; Spermidine; Stachyose; Succinate; Sucrose; Taurine; taurocholate; taurochenodeoxycholate; Taurodeoxycholic acid; Thiamin; L-threonine; Thymidine; trimethylamine; Trimethylamine N-oxide; Trehalose; L-tryptophan; thiosulfate(2-); tetradecanoate (n-C14:0); L-tyrosine; uracil; Uridine; L-valine; Xanthine; xanthosine; aldehydo-D-xylose; Zinc.

Subsystem: Exchange/demand reaction